AGORA2 Eubacterium rectale ERR1022318: Arginine and proline metabolism
Organism: Eubacterium rectale ERR1022318
14 reactions and 15 genes.

reaction | equation | compartment | EC | gene rule | PMID
5DOAN: 5-deoxyadenosine nuclosidase | 5-Deoxyadenosine + H2O => 5-deoxyribose + Adenine | cytosol | - | - | -
ACOTA: acetylornithine transaminase | N(2)-acetyl-L-ornithine + 2-Oxoglutarate <=> 2-acetamido-5-oxopentanoate + L-glutamate | cytosol | 2.6.1.11 | ERR1022318.contigs.RAST.CDS.746 or ERR1022318.contigs.RAST.CDS.1254 | -
GLU5K: glutamate 5-kinase | ATP + L-glutamate => ADP + L-Glutamate 5-phosphate | cytosol | 2.7.2.11 | ERR1022318.contigs.RAST.CDS.781 | -
G5SDr: Glutamate-5-semialdehyde dehydrogenase, reversible | L-Glutamate 5-phosphate + H+ + NADPH <=> L-Glutamate 5-semialdehyde + NADP+ + phosphate | cytosol | 1.2.1.41 | ERR1022318.contigs.RAST.CDS.784 | -
ORNTAC: ornithine transacetylase | N(2)-acetyl-L-ornithine + L-glutamate <=> N-acetyl-L-glutamate(2-) + Ornithine | cytosol | 2.3.1.35 | ERR1022318.contigs.RAST.CDS.2870 | -
ACGK: acetylglutamate kinase | N-acetyl-L-glutamate(2-) + ATP => N-acetyl-L-gamma-glutamyl phosphate(3-) + ADP | cytosol | 2.7.2.8 | ERR1022318.contigs.RAST.CDS.745 | -
ADMDC: Adenosylmethionine Decarboxylase | S-Adenosyl-L-methionine + H+ => S-Adenosylmethioninamine + CO2 | cytosol | 4.1.1.50 | - | -
ARGDC: arginine decarboxylase | L-arginine + H+ => agmatinium(2+) + CO2 | cytosol | 4.1.1.19 | ERR1022318.contigs.RAST.CDS.638 or ERR1022318.contigs.RAST.CDS.1089 | -
AGMD: Agmantine deiminase | agmatinium(2+) + H2O => N-Carbamoylputrescine + Ammonium | cytosol | 3.5.3.12 | ERR1022318.contigs.RAST.CDS.642 | -
CBMK: Carbamate kinase | ATP + CO2 + Ammonium => ADP + Carbamoyl phosphate + 2 H+ | cytosol | - | ERR1022318.contigs.RAST.CDS.1860 | -
EHGLAT: L-Erythro-4-Hydroxyglutamate:2-Oxoglutarate Aminotransferase | 2-Oxoglutarate + erythro-4-hydroxy-L-glutamate(1-) => 4-hydroxy-2-oxoglutarate(2-) + L-glutamate | cytosol | 2.6.1.1 | ERR1022318.contigs.RAST.CDS.921 or ERR1022318.contigs.RAST.CDS.2126 | -
MTAN: methylthioadenosine nucleosidase | 5-Methylthioadenosine + H2O => 5-Methylthio-D-ribose + Adenine | cytosol | 3.2.2.16 | (ERR1022318.contigs.RAST.CDS.1863 or ERR1022318.contigs.RAST.CDS.493) and (ERR1022318.contigs.RAST.CDS.1863 or ERR1022318.contigs.RAST.CDS.493) | -
P5CRyr: L-ProlineNADP+ 5-oxidoreductase | NADP+ + L-proline <=> 1-Pyrroline-5-carboxylate + 2 H+ + NADPH | cytosol | 1.5.1.2 | ERR1022318.contigs.RAST.CDS.2868 | -
PRO1x: L-ProlineNAD+ 5-Oxidoreductase | NAD+ + L-proline => 1-Pyrroline-5-carboxylate + 2 H+ + NADH | cytosol | 1.5.1.2, 1.5.99.8 | ERR1022318.contigs.RAST.CDS.2868 | -